Organism: Pseudomonas aeruginosa PAO1
Source: PAMDB

Proteins
Cardiolipin synthase (cls, PA5394); Glycerol-3-phosphate acyltransferase (plsB, PA3673); Phosphatidylserine decarboxylase proenzyme (psd, PA4957)

Metabolites
Coenzyme A; Phosphate; Dihydroxyacetone phosphate; L-Serine; Carbon dioxide; Water; NADP; NADPH; Pyrophosphate; Hydrogen Ion; PE(14:0/16:0); Cytidine triphosphate; Cytidine monophosphate; Glycerol 3-phosphate; Glycerol; Stearoyl-CoA; Ethanolamine

Pathway: phospholipid biosynthesis CL(14:0/16:0/14:0/14:0)